# O-Antigen nucleotide sugar biosynthesis - Salmonella bongori N268-08
KEGG pathway sbz00541
Organism: Salmonella bongori N268-08 (Prokaryotes > Bacteria > Enterobacteria > Salmonella)
The steps and any description are KEGG's general ones. This genome's genes are matched to them by orthology.
Class: Metabolism > Glycan biosynthesis and metabolism

## Und-P-alpha-L-Ara4N biosynthesis, UDP-Glc => UDP-L-Ara4FN => Und-P-alpha-L-Ara4N (module M00761, complete in this genome)
1) UDP-glucose => UDP-glucuronate. UDP-glucose + H2O + 2 NAD+ <=> UDP-glucuronate + 2 NADH + 2 H+ (R00286, EC 1.1.1.22). Catalysed by UDPglucose 6-dehydrogenase: A464_2208.
2) UDP-glucuronate => UDP-L-Ara4O. UDP-glucuronate + NAD+ <=> UDP-L-Ara4O + CO2 + NADH + H+ (R07658, EC 1.1.1.305). Catalysed by UDP-4-amino-4-deoxy-L-arabinose formyltransferase / UDP-glucuronic acid dehydrogenase (UDP-4-keto-hexauronic acid decarboxylating): A464_2413.
3) UDP-L-Ara4O => UDP-L-Ara4N. UDP-L-Ara4O + L-Glutamate <=> UDP-L-Ara4N + 2-Oxoglutarate (R07659, EC 2.6.1.87). Catalysed by UDP-4-amino-4-deoxy-L-arabinose-oxoglutarate aminotransferase: A464_2411.
4) UDP-L-Ara4N => UDP-L-Ara4FN. 10-Formyltetrahydrofolate + UDP-L-Ara4N <=> Tetrahydrofolate + UDP-L-Ara4FN (R07660, EC 2.1.2.13). Catalysed by UDP-4-amino-4-deoxy-L-arabinose formyltransferase / UDP-glucuronic acid dehydrogenase (UDP-4-keto-hexauronic acid decarboxylating): A464_2413.
5) UDP-L-Ara4FN => Undecaprenyl phosphate alpha-L-Ara4FN. UDP-L-Ara4FN + di-trans,poly-cis-Undecaprenyl phosphate <=> Undecaprenyl phosphate alpha-L-Ara4FN + UDP (R07661, EC 2.4.2.53). Catalysed by undecaprenyl-phosphate 4-deoxy-4-formamido-L-arabinose transferase: A464_2412.
6) Undecaprenyl phosphate alpha-L-Ara4FN => Undecaprenyl phosphate alpha-L-Ara4N. Undecaprenyl phosphate alpha-L-Ara4FN + H2O <=> Undecaprenyl phosphate alpha-L-Ara4N + Formate (R07662, EC 3.5.1.-). Catalysed by undecaprenyl phosphate-alpha-L-ara4FN deformylase: A464_2414.

## ADP-LDmanHep biosynthesis, sedoheptulose-7P => ADP-LDmanHep (module M00064, complete in this genome)
1) Sedoheptulose 7-phosphate <=> D-glycero-beta-D-manno-Heptose 7-phosphate (R05645, EC 5.3.1.28). Catalysed by D-sedoheptulose 7-phosphate isomerase: A464_269.
2) D-glycero-beta-D-manno-Heptose 7-phosphate => D-glycero-beta-D-manno-Heptose 1,7-bisphosphate. ATP + D-glycero-beta-D-manno-Heptose 7-phosphate <=> ADP + D-glycero-beta-D-manno-Heptose 1,7-bisphosphate (R05646, EC 2.7.1.167). Catalysed by D-beta-D-heptose 7-phosphate kinase / D-beta-D-heptose 1-phosphate adenosyltransferase: A464_3231.
3) D-glycero-beta-D-manno-Heptose 1,7-bisphosphate => D-glycero-beta-D-manno-Heptose 1-phosphate. D-glycero-beta-D-manno-Heptose 1,7-bisphosphate + H2O <=> D-glycero-beta-D-manno-Heptose 1-phosphate + Orthophosphate (R05647, EC 3.1.3.82). Catalysed by D-glycero-D-manno-heptose 1,7-bisphosphate phosphatase: A464_253.
4) D-glycero-beta-D-manno-Heptose 1-phosphate => ADP-D-glycero-beta-D-manno-heptose. ATP + D-glycero-beta-D-manno-Heptose 1-phosphate <=> Diphosphate + ADP-D-glycero-beta-D-manno-heptose (R05644, EC 2.7.7.70). Catalysed by D-beta-D-heptose 7-phosphate kinase / D-beta-D-heptose 1-phosphate adenosyltransferase: A464_3231.
5) ADP-D-glycero-beta-D-manno-heptose <=> ADP-L-glycero-beta-D-manno-heptose (R05176, EC 5.1.3.20). Catalysed by ADP-L-glycero-D-manno-heptose 6-epimerase: A464_3787.

## CMP-KDO biosynthesis, ribulose-5P => CMP-KDO (module M00063, complete in this genome)
1) D-Ribulose 5-phosphate <=> D-Arabinose 5-phosphate. D-Arabinose 5-phosphate <=> D-Ribulose 5-phosphate (R01530, EC 5.3.1.13). Catalysed by arabinose-5-phosphate isomerase: A464_3396.
2) D-Arabinose 5-phosphate => 3-Deoxy-D-manno-octulosonate 8-phosphate. 3-Deoxy-D-manno-octulosonate 8-phosphate + Orthophosphate <=> Phosphoenolpyruvate + D-Arabinose 5-phosphate + H2O (R03254, EC 2.5.1.55). Catalysed by 2-dehydro-3-deoxyphosphooctonate aldolase (KDO 8-P synthase): A464_1870.
3) 3-Deoxy-D-manno-octulosonate 8-phosphate => 3-Deoxy-D-manno-octulosonate. 3-Deoxy-D-manno-octulosonate 8-phosphate + H2O <=> 3-Deoxy-D-manno-octulosonate + Orthophosphate (R03350, EC 3.1.3.45). Catalysed by 3-deoxy-D-manno-octulosonate 8-phosphate phosphatase (KDO 8-P phosphatase): A464_3397.
4) 3-Deoxy-D-manno-octulosonate => CMP-3-deoxy-D-manno-octulosonate. CTP + 3-Deoxy-D-manno-octulosonate <=> Diphosphate + CMP-3-deoxy-D-manno-octulosonate (R03351, EC 2.7.7.38). Catalysed by 3-deoxy-manno-octulosonate cytidylyltransferase (CMP-KDO synthetase): A464_915.

## UDP-L-FucNAc biosynthesis, UDP-GlcNAc => UDP-L-FucNAc (module M00923, complete in this genome)
1) UDP-N-acetyl-alpha-D-glucosamine => UDP-2-acetamido-2,6-dideoxy-beta-L-arabino-hexos-4-ulose. UDP-N-acetyl-alpha-D-glucosamine <=> UDP-2-acetamido-2,6-dideoxy-beta-L-arabino-hexos-4-ulose + H2O (R09697, EC 4.2.1.115). Catalysed by UDP-N-acetylglucosamine 4,6-dehydratase: A464_2213.
2) UDP-2-acetamido-2,6-dideoxy-beta-L-arabino-hexos-4-ulose <=> UDP-2-acetamido-2,6-dideoxy-beta-L-lyxo-4-hexulose (R12553, EC 1.1.1.367). Catalysed by UDP-2-acetamido-2,6-beta-L-arabino-hexul-4-ose reductase: A464_2212.
3) UDP-2-acetamido-2,6-dideoxy-beta-L-lyxo-4-hexulose => UDP-2-acetamido-2,6-dideoxy-beta-L-talose. UDP-2-acetamido-2,6-dideoxy-beta-L-lyxo-4-hexulose + NADPH + H+ <=> UDP-2-acetamido-2,6-dideoxy-beta-L-talose + NADP+ (R12552, EC 1.1.1.367). Catalysed by UDP-2-acetamido-2,6-beta-L-arabino-hexul-4-ose reductase: A464_2212.
4) UDP-2-acetamido-2,6-dideoxy-beta-L-talose <=> UDP-N-acetyl-beta-L-fucosamine (R10676, EC 5.1.3.28). Catalysed by UDP-N-acetyl-L-fucosamine synthase: A464_2211.

## dTDP-D-Fuc4NAc biosynthesis, Glc-1P => dTDP-D-Fuc4NAc (module M01025, complete in this genome)
1) D-Glucose 1-phosphate => dTDP-glucose. dTTP + D-Glucose 1-phosphate <=> Diphosphate + dTDP-glucose (R02328, EC 2.7.7.24). Catalysed by glucose-1-phosphate thymidylyltransferase: A464_3983.
2) dTDP-glucose => dTDP-4-oxo-6-deoxy-D-glucose. dTDP-glucose <=> dTDP-4-oxo-6-deoxy-D-glucose + H2O (R06513, EC 4.2.1.46). Catalysed by dTDP-glucose 4,6-dehydratase: A464_3982.
3) dTDP-4-oxo-6-deoxy-D-glucose => dTDP-4-amino-4,6-dideoxy-D-galactose. dTDP-4-amino-4,6-dideoxy-D-galactose + 2-Oxoglutarate <=> dTDP-4-oxo-6-deoxy-D-glucose + L-Glutamate (R04438, EC 2.6.1.59). Catalysed by dTDP-4-amino-4,6-dideoxygalactose transaminase: A464_3985.
4) dTDP-4-amino-4,6-dideoxy-D-galactose => dTDP-4-acetamido-4,6-dideoxy-alpha-D-galactose. Acetyl-CoA + dTDP-4-amino-4,6-dideoxy-D-galactose <=> CoA + dTDP-4-acetamido-4,6-dideoxy-alpha-D-galactose (R10142, EC 2.3.1.210). Catalysed by dTDP-4-amino-4,6-dideoxy-D-galactose acyltransferase: A464_3984.

## CMP-Neu5Ac biosynthesis, bacteria, UDP-GlcNAc => CMP-Neu5Ac (module M00922, complete in this genome)
1) UDP-N-acetyl-alpha-D-glucosamine => N-Acetyl-D-mannosamine. UDP-N-acetyl-alpha-D-glucosamine + H2O <=> N-Acetyl-D-mannosamine + UDP (R00414, EC 3.2.1.183). Catalysed by UDP-N-acetylglucosamine 2-epimerase (hydrolysing): A464_2220.
2) N-Acetyl-D-mannosamine => N-Acetylneuraminate. N-Acetylneuraminate + Orthophosphate <=> N-Acetyl-D-mannosamine + Phosphoenolpyruvate + H2O (R01804, EC 2.5.1.56). Catalysed by N-acetylneuraminate synthase: A464_2222.
3) N-Acetylneuraminate <=> CMP-N-acetylneuraminate. CTP + N-Acetylneuraminate <=> Diphosphate + CMP-N-acetylneuraminate (R01117, EC 2.7.7.43). Catalysed by N-acylneuraminate cytidylyltransferase: A464_2221.

## GDP-L-Fuc biosynthesis, GDP-Man => GDP-L-Fuc (module M01016, complete in this genome)
1) GDP-mannose => GDP-4-dehydro-6-deoxy-D-mannose. GDP-mannose <=> GDP-4-dehydro-6-deoxy-D-mannose + H2O (R00888, EC 4.2.1.47). Catalysed by GDPmannose 4,6-dehydratase: A464_2234.
2) GDP-4-dehydro-6-deoxy-D-mannose => GDP-L-fucose. GDP-L-fucose + NADP+ <=> GDP-4-dehydro-6-deoxy-D-mannose + NADPH + H+ (R05692, EC 1.1.1.271). Catalysed by GDP-L-fucose synthase: GDP-L-fucose (A464_2233).

## UDP-ManNAcA biosynthesis, UDP-GlcNAc => UDP-ManNAcA (module M01014, complete in this genome)
1) UDP-N-acetyl-alpha-D-glucosamine <=> UDP-N-acetyl-D-mannosamine (R00420, EC 5.1.3.14). Catalysed by UDP-N-acetylglucosamine 2-epimerase (non-hydrolysing): A464_3980.
2) UDP-N-acetyl-D-mannosamine => UDP-N-acetyl-D-mannosaminouronate. UDP-N-acetyl-D-mannosamine + 2 NAD+ + H2O <=> UDP-N-acetyl-D-mannosaminouronate + 2 NADH + 2 H+ (R03317, EC 1.1.1.336). Catalysed by UDP-N-acetyl-D-mannosaminuronic acid dehydrogenase: A464_3981.

## GDP-DDmanHep biosynthesis, sedoheptulose-7P => GDP-DDmanHep (module M01028, partly present)
1) Sedoheptulose 7-phosphate <=> D-glycero-alpha-D-manno-Heptose 7-phosphate (R09769, EC 5.3.1.28). Catalysed by D-sedoheptulose 7-phosphate isomerase: A464_269.
2) D-glycero-alpha-D-manno-Heptose 7-phosphate => D-glycero-alpha-D-manno-Heptose 1,7-bisphosphate. Reaction R09770. No gene is listed for this step.
3) D-glycero-alpha-D-manno-Heptose 1,7-bisphosphate => D-glycero-alpha-D-manno-Heptose 1-phosphate. D-glycero-alpha-D-manno-Heptose 1,7-bisphosphate + H2O <=> D-glycero-alpha-D-manno-Heptose 1-phosphate + Orthophosphate (R09771, EC 3.1.3.83). Catalysed by D-glycero-D-manno-heptose 1,7-bisphosphate phosphatase: A464_253.
4) D-glycero-alpha-D-manno-Heptose 1-phosphate => GDP-D-glycero-alpha-D-manno-heptose. Reaction R09772. No gene is listed for this step.

## Further reactions
  N-Acetyl-D-mannosamine => N-Acetyl-D-mannosamine 6-phosphate. ATP + N-Acetyl-D-mannosamine <=> ADP + N-Acetyl-D-mannosamine 6-phosphate (R02705, EC 2.7.1.60). Catalysed by N-acylmannosamine kinase: A464_3423.
  N-Acetyl-D-mannosamine 6-phosphate <=> N-Acetylneuraminate 9-phosphate. N-Acetylneuraminate 9-phosphate + Orthophosphate <=> N-Acetyl-D-mannosamine 6-phosphate + Phosphoenolpyruvate + H2O (R04435, EC 2.5.1.56). Catalysed by N-acetylneuraminate synthase: A464_2222.
  D-Mannose 1-phosphate <=> GDP-mannose. GTP + D-Mannose 1-phosphate <=> Diphosphate + GDP-mannose (R00885, EC 2.7.7.13). Catalysed by mannose-1-phosphate guanylyltransferase: A464_2230, A464_684.
  N-Glycoloyl-neuraminate <=> CMP-N-glycoloylneuraminate. CTP + N-Glycoloyl-neuraminate <=> Diphosphate + CMP-N-glycoloylneuraminate (R04215, EC 2.7.7.43). Catalysed by N-acylneuraminate cytidylyltransferase: A464_2221.
  N-Acetylneuraminate => N-Acetyl-D-mannosamine. N-Acetylneuraminate <=> N-Acetyl-D-mannosamine + Pyruvate (R01811, EC 4.1.3.3). Catalysed by N-acetylneuraminate lyase: A464_3426.
  D-Glucose 1-phosphate <=> UDP-glucose. UTP + D-Glucose 1-phosphate <=> Diphosphate + UDP-glucose (R00289, EC 2.7.7.9). Catalysed by UTP--glucose-1-phosphate uridylyltransferase: A464_1850, A464_2223.
  UDP-N-acetyl-beta-L-fucosamine <=> UDP-2,6-dideoxy-2-acetamidino-beta-L-galactose (R12584). Catalysed by putative aminotransferase: A464_2216.
  N-Acetyl-alpha-D-glucosamine 1-phosphate => UDP-N-acetyl-alpha-D-glucosamine. UTP + N-Acetyl-alpha-D-glucosamine 1-phosphate <=> Diphosphate + UDP-N-acetyl-alpha-D-glucosamine (R00416, EC 2.7.7.23). Catalysed by bifunctional UDP-N-acetylglucosamine pyrophosphorylase / glucosamine-1-phosphate N-acetyltransferase: A464_3928.

## Modules complete in this genome
  CMP-KDO biosynthesis, ribulose-5P => CMP-KDO (M00063)
  ADP-LDmanHep biosynthesis, sedoheptulose-7P => ADP-LDmanHep (M00064)
  Und-P-alpha-L-Ara4N biosynthesis, UDP-Glc => UDP-L-Ara4FN => Und-P-alpha-L-Ara4N (M00761)
  CMP-Neu5Ac biosynthesis, bacteria, UDP-GlcNAc => CMP-Neu5Ac (M00922)
  UDP-L-FucNAc biosynthesis, UDP-GlcNAc => UDP-L-FucNAc (M00923)
  GDP-L-Fuc biosynthesis, GDP-Man => GDP-L-Fuc (M01016)
  UDP-ManNAcA biosynthesis, UDP-GlcNAc => UDP-ManNAcA (M01014)
  dTDP-D-Fuc4NAc biosynthesis, Glc-1P => dTDP-D-Fuc4NAc (M01025)
